AGORA2 Cutibacterium acnes HL046PA2: Valine, leucine, and isoleucine metabolism
Organism: Cutibacterium acnes HL046PA2
29 reactions and 24 genes.

- dihydrolipoamide + Isovaleryl-CoA <=> S-(2-Methylbutanoyl)-dihydrolipoamide + Coenzyme A in the cytosol. 3-methylbutanoyl-CoA:enzyme N6-(dihydrolipoyl)lysine (EC 2.3.1.168), encoded by HMPREF9593_RS0111495 or HMPREF9593_RS04185.
- 2-methylbutanoyl-CoA(4-) + dihydrolipoamide <=> S-(2-Methylbutanoyl)-dihydrolipoamide + Coenzyme A in the cytosol. (S)-2-methylbutanoyl-CoA:enzyme N6-(dihydrolipoyl)lysine S-(2-methylbutanoyl)transferase (EC 2.3.1.168), encoded by HMPREF9593_RS04185 or HMPREF9593_RS0111495.
- 2 isobutyryl-CoA(4-) + O2 => 2 2-Methylprop-2-enoyl-CoA + 2 Water in the cytosol. acyl-CoA dehydrogenase (Isobutiryl-CoA) (EC 1.3.8.1), encoded by HMPREF9593_RS08445.
- L-leucine <=> (3R)-beta-Leucine in the cytosol. (2S)-alpha-Leucine 2,3-aminomutase, encoded by HMPREF9593_RS09930 or HMPREF9593_RS06565 or WP_002525330.1 or WP_002515532.1.
- dihydrolipoamide + isobutyryl-CoA(4-) <=> S-(2-Methylpropanoyl)-dihydrolipoamide + Coenzyme A in the cytosol. 2-methylpropanoyl-coa[c]:enzyme N6-(dihydrolipoyl)lysine (EC 2.3.1.168), encoded by HMPREF9593_RS0111495 or HMPREF9593_RS04185.
- 2-Oxoglutarate + L-isoleucine <=> 3-methyl-2-oxopentanoate + L-glutamate in the cytosol. Isoleucine Transaminase (EC 2.6.1.42), encoded by 765095.3.406_18.peg.
- 3-methyl-2-oxopentanoate + Coenzyme A + Nicotinamide adenine dinucleotide => 2-methylbutanoyl-CoA(4-) + Carbon dioxide + Nicotinamide adenine dinucleotide - reduced in the cytosol. 2-oxoisovalerate dehydrogenase (acylating; 3-methyl-2-oxopentanoate) (EC 1.2.1.25), no gene assigned.
- 2 2-methylbutanoyl-CoA(4-) + O2 => 2 2-methylcrotonoyl-CoA(4-) + 2 Water in the cytosol. (S)-2-methylbutanoyl-CoA:oxygen 2,3-oxidoreductase (EC 1.3.8.1), encoded by HMPREF9593_RS08445.
- 2-Oxoglutarate + L-leucine <=> 4-methyl-2-oxopentanoate + L-glutamate in the cytosol. Leucine Transaminase (EC 2.6.1.42, 2.6.1.6, 2.6.1.67), encoded by 765095.3.406_18.peg.
- 2-Oxoglutarate + L-valine <=> 3-methyl-2-oxobutanoate + L-glutamate in the cytosol. Valine Transaminase (EC 2.6.1.42, 2.6.1.6), encoded by 765095.3.406_18.peg.
- 3-Carboxy-3-hydroxy-4-methylpentanoate + Coenzyme A + proton <=> 3-methyl-2-oxobutanoate + Acetyl-CoA + Water in the cytosol. 3-methyl-2-oxobutanoate synthase (EC 2.3.3.13, 4.1.3.12), encoded by 765095.3.1052.peg.
- D-erythro-3-Methylmalate + Nicotinamide adenine dinucleotide => 2-Oxobutanoate + Carbon dioxide + Nicotinamide adenine dinucleotide - reduced in the cytosol. (2R,3S)-3-methylmalate:NAD+ oxidoreductase, encoded by 765095.3.408.peg.
- 2-Oxobutanoate + Hydroxy ethyl Thiamin diphosphate <=> (S)-2-Aceto-2-hydroxybutanoate + Thiamine diphosphate in the cytosol. (S)-2-Aceto-2-hydroxybutanoate pyruvate-lyase (carboxylating) (EC 2.2.1.6), encoded by 765095.3.411_7.peg or 765095.3.412_6.peg.
- (S)-2-Aceto-2-hydroxybutanoate <=> (R)-3-Hydroxy-3-methyl-2-oxopentanoate in the cytosol. (S)-2-Aceto-2-hydroxybutanoate isomerase (EC 1.1.1.86, 5.4.99.3), encoded by (WP_002516503.1 or HMPREF9593_RS09390) or (WP_002516503.1 or HMPREF9593_RS09390).
- (R)-2,3-Dihydroxy-3-methylpentanoate + Nicotinamide adenine dinucleotide phosphate <=> (R)-3-Hydroxy-3-methyl-2-oxopentanoate + proton + Nicotinamide adenine dinucleotide phosphate - reduced in the cytosol. (R)-2,3-Dihydroxy-3-methylpentanoate:NADP+ oxidoreductase (EC 1.1.1.86), encoded by (HMPREF9593_RS09390 or WP_002516503.1) or (WP_002516503.1 or HMPREF9593_RS09390).
- (S)-2-Aceto-2-hydroxybutanoate + proton + Nicotinamide adenine dinucleotide phosphate - reduced <=> (R)-2,3-Dihydroxy-3-methylpentanoate + Nicotinamide adenine dinucleotide phosphate in the cytosol. ketol-acid reductoisomerase (2-Acetolactate) (EC 1.1.1.86), encoded by 765095.3.410.peg.
- proton + Pyruvate + Thiamine diphosphate => Carbon dioxide + Hydroxy ethyl Thiamin diphosphate in the cytosol. pyruvatethiamin diphosphate acetaldehydetransferase (EC 2.2.1.6), encoded by (HMPREF9593_RS09380 and unknown gene) or HMPREF9593_RS06160 or (HMPREF9593_RS04175 and HMPREF9593_RS04180).
- (S)-2-Acetolactate + Thiamine diphosphate <=> Hydroxy ethyl Thiamin diphosphate + Pyruvate in the cytosol. 2-Acetolactate pyruvate-lyase (carboxylating) (EC 2.2.1.6), encoded by 765095.3.411_7.peg or 765095.3.412_6.peg.
- S-Acetyldihydrolipoamide + Thiamine diphosphate => Hydroxy ethyl Thiamin diphosphate + lipoamide in the cytosol. Lipoamide synthase (EC 1.2.4.1), encoded by HMPREF9593_RS06160 or (HMPREF9593_RS04175 and HMPREF9593_RS04180).
- 3-Carboxy-2-hydroxy-4-methylpentanoate + Nicotinamide adenine dinucleotide <=> 3-Carboxy-4-methyl-2-oxopentanoate + proton + Nicotinamide adenine dinucleotide - reduced in the cytosol. 3-isopropylmalate dehydrogenase (EC 1.1.1.85), encoded by 765095.3.408.peg.
- 3-Carboxy-4-methyl-2-oxopentanoate + proton => 4-methyl-2-oxopentanoate + Carbon dioxide in the cytosol. 2-Oxo-4-methyl-3-carboxypentanoate decarboxylation (EC 1.1.1.85), no gene assigned.
- 3-Carboxy-2-hydroxy-4-methylpentanoate <=> 2-Isopropylmaleate + Water in the cytosol. 3-isopropylmalate dehydratase (EC 4.2.1.33), encoded by 765095.3.399_16.peg or 765095.3.400_15.peg or 765095.3.401_15.peg.
- 2-Isopropylmaleate + Water <=> 3-Carboxy-3-hydroxy-4-methylpentanoate in the cytosol. 2-isopropylmalate hydratase (EC 4.2.1.33), encoded by 765095.3.399_16.peg or 765095.3.400_15.peg or 765095.3.401_15.peg.
- (R)-2,3-Dihydroxy-3-methylbutanoate + Nicotinamide adenine dinucleotide phosphate <=> (S)-2-Acetolactate + proton + Nicotinamide adenine dinucleotide phosphate - reduced in the cytosol. ketol-acid reductoisomerase (2,3-dihydroxy-3-methylbutanoate) (EC 1.1.1.86), encoded by 765095.3.410.peg.
- (S)-2-Acetolactate <=> 2-Oxo-3-hydroxyisovalerate in the cytosol. (S)-2-Acetolactate isomerase (EC 5.4.99.3, 1.1.1.86), encoded by 765095.3.410.peg.
- (R)-2,3-Dihydroxy-3-methylbutanoate + Nicotinamide adenine dinucleotide phosphate <=> 2-Oxo-3-hydroxyisovalerate + proton + Nicotinamide adenine dinucleotide phosphate - reduced in the cytosol. ketol-acid reductoisomerase (2,3-dihydroxy-3-methylbutanoate) (EC 1.1.1.86), encoded by 765095.3.410.peg.
- proton + (S)-methylmalonyl-CoA(5-) => Carbon dioxide + Propanoyl-CoA in the cytosol. Methylmalonyl Coenzyme A Decarboxylase (EC 4.1.1.9), no gene assigned.
- L-erythro-3-Methylmalyl-CoA <=> Water + proton + Mesaconyl-CoA in the cytosol. (2R,3S)-2-methylmalyl-CoA hydro-lyase (2-methylfumaryl-CoA-forming), encoded by WP_002515985.1.
- Coenzyme A + Nicotinamide adenine dinucleotide + Propanal => proton + Nicotinamide adenine dinucleotide - reduced + Propanoyl-CoA in the cytosol. methylmalonate-semialdehyde dehydrogenase (propanol) (EC 1.2.1.27), encoded by HMPREF9593_RS03620.

Genes: HMPREF9593_RS09390, WP_002516503.1, HMPREF9593_RS04185, HMPREF9593_RS0111495, 765095.3.1052.peg, 765095.3.411_7.peg, 765095.3.412_6.peg, HMPREF9593_RS09380, HMPREF9593_RS06160, HMPREF9593_RS04175, HMPREF9593_RS04180, HMPREF9593_RS08445, 765095.3.410.peg, HMPREF9593_RS09930, HMPREF9593_RS06565, WP_002525330.1, WP_002515532.1, 765095.3.406_18.peg, 765095.3.408.peg, 765095.3.399_16.peg, 765095.3.400_15.peg, 765095.3.401_15.peg, WP_002515985.1, HMPREF9593_RS03620